One subsystem of L_lactis_NZ9000 (DriesClose/Validation-PaRMMoSaHN), a genome-scale metabolic model of an organism or community that the file does not name: 19 reactions and 5 genes.

- H+ + NADH + Menaquinone 7 → NAD + mql7 in the cytosol. quinone reductase (EC 7.1.1.2, 1.6.5.3), encoded by KDHFCO_00385 or KDHFCO_01890.
- H+ + NADH + Q → NAD + QH2 in the cytosol. NADH:ubiquinone oxidoreductase (EC 7.1.1.2, 1.6.5.3), encoded by KDHFCO_01890 or KDHFCO_09010 or KDHFCO_09015.
- 5 H+ [cytosol] + NADH [cytosol] + Ubiquinone-8 [cytosol] ⇌ NAD [cytosol] + 4 H+ [extracellular space] + Ubiquinol-8 [cytosol]. NADH dehydrogenase (ubiquinone-8 & 3 protons) (periplasm) (EC 7.1.1.2, 1.6.5.3), encoded by KDHFCO_01890.
- H+ + NADH + Ubiquinone-8 → NAD + Ubiquinol-8 in the cytosol. dihydronicotinamide adenine dinucleotide-coenzyme Q reductase (EC 7.1.1.2, 1.6.5.3), encoded by KDHFCO_01890.
- H+ + NADH + Ubiquinone-6 → NAD + Ubiquinol-6 in the cytosol. Complex I dehydrogenase (EC 7.1.1.2, 1.6.5.3), encoded by KDHFCO_01890.
- 5 H+ [cytosol] + NADH [cytosol] + Menaquinone 7 [cytosol] → NAD [cytosol] + 4 H+ [extracellular space] + mql7 [cytosol]. NADH dehydrogenase (menaquinone-7 & 4 protons) (EC 7.1.1.2, 1.6.5.3), encoded by KDHFCO_01890.
- 5 H+ [cytosol] + NADH [cytosol] + methylmenaquinone 7 [cytosol] ⇌ NAD [cytosol] + 4 H+ [extracellular space] + methymenaquinol 7 [cytosol]. NADH dehydrogenase (methylmenaquinone-7 & 4 protons) (EC 7.1.1.2, 1.6.5.3), encoded by KDHFCO_01890.
- Fumarate + Menaquinol 8 → Succinate + Menaquinone 8 in the cytosol. fumarate reductase (EC 1.3.5.1), encoded by KDHFCO_02040.
- Succinate + Ubiquinone-8 → Fumarate + Ubiquinol-8 in the cytosol. fumarate reductase complex (i.e. FRD, involved in anaerobic respiration, repressed in aerobic respiration) (EC 1.3.5.1), no gene assigned.
- Fumarate + 2-Demethylmenaquinol 8 → Succinate + 2-Demethylmenaquinone 8 in the cytosol. fumarate reductase (EC 1.3.5.1), encoded by KDHFCO_02040.
- Succinate + Ubiquinone-6 → Fumarate + Ubiquinol-6 in the cytosol. Succinic dehydrogenase (EC 1.3.5.1), no gene assigned.
- Fumarate [cytosol] + mql7 [extracellular space] ⇌ Succinate [cytosol] + Menaquinone 7 [extracellular space]. succinate dehydrogenase (menaquinol 7:0 proton) (EC 1.3.5.1), encoded by KDHFCO_02040.
- Fumarate [cytosol] + methymenaquinol 7 [extracellular space] → Succinate [cytosol] + methylmenaquinone 7 [extracellular space]. succinate dehydrogenase (methylmenaquinol 7: 0proton) (EC 1.3.5.1), encoded by KDHFCO_02040.
- H+ + NADH + 2-Demethylmenaquinone 8 → NAD + 2-Demethylmenaquinol 8 in the cytosol. quinone reductase (EC 7.1.1.2, 1.6.5.3), encoded by KDHFCO_00385 or KDHFCO_01890.
- NAD [cytosol] + 3 H+ [extracellular space] + 2-Demethylmenaquinol 8 [cytosol] → 4 H+ [cytosol] + NADH [cytosol] + 2-Demethylmenaquinone 8 [cytosol]. NADH dehydrogenase (demethylmenaquinone-8 & 3 protons) (periplasm) (EC 7.1.1.2, 1.6.5.3), encoded by KDHFCO_01890.
- 3.8 H+ [cytosol] + NADH [cytosol] + 2-Demethylmenaquinone 8 [cytosol] → NAD [cytosol] + 2.8 H+ [extracellular space] + 2-Demethylmenaquinol 8 [cytosol]. NADH dehydrogenase (demethylmenaquinone-8 & 2.8 protons) (EC 7.1.1.2, 1.6.5.3), encoded by KDHFCO_01890.
- H+ + NADH + Menaquinone 8 → NAD + Menaquinol 8 in the cytosol. NADH dehydrogenase (menaquinone-8 & 0 protons) (EC 7.1.1.2, 1.6.5.3), encoded by KDHFCO_01890.
- NAD [cytosol] + 3 H+ [extracellular space] + Menaquinol 8 [cytosol] → 4 H+ [cytosol] + NADH [cytosol] + Menaquinone 8 [cytosol]. NADH dehydrogenase (menaquinone-8 & 3 protons) (periplasm) (EC 7.1.1.2, 1.6.5.3), encoded by KDHFCO_01890.
- 3 H+ [cytosol] + NADH [cytosol] + Menaquinone 8 [cytosol] → NAD [cytosol] + 2 H+ [extracellular space] + Menaquinol 8 [cytosol]. NADH dehydrogenase (menaquinone-8 & 2 protons) (EC 7.1.1.2, 1.6.5.3), encoded by KDHFCO_01890.

Genes: KDHFCO_00385, KDHFCO_01890, KDHFCO_09010, KDHFCO_09015, KDHFCO_02040

Subsystem: aerobic respiration I (cytochrome c)